A KEGG organism pathway
Organism: Bradyrhizobium sp. BWA-3-5 (Prokaryotes > Bacteria > Alphaproteobacteria > Bradyrhizobium)
Projected from a reference pathway through KEGG orthologs, so not all of it need apply to this organism.
Only part of this genome's gene assignments is listed here.

Genes
- ccoN (RX331_19130): cytochrome c oxidase cbb3-type subunit I [K00404; EC 7.1.1.9]
- ccoN (RX331_27530): cytochrome c oxidase cbb3-type subunit I [K00404; EC 7.1.1.9]
- ccoO (RX331_19135): cytochrome c oxidase cbb3-type subunit II [K00405]
- ccoO (RX331_27525): cytochrome c oxidase cbb3-type subunit II [K00405]
- ccoP (RX331_19145): cytochrome c oxidase cbb3-type subunit III [K00406]
- ccoP (RX331_27515): cytochrome c oxidase cbb3-type subunit III [K00406]
- petA (RX331_31135): ubiquinol-cytochrome c reductase iron-sulfur subunit [K00411; EC 7.1.1.8]
- cydB (RX331_02930): cytochrome bd ubiquinol oxidase subunit II [K00426; EC 7.1.1.7]
- RX331_33165: protein-glutamate O-methyltransferase CheR [K00575; EC 2.1.1.80]
- RX331_15800: thiolase domain-containing protein [K00626; EC 2.3.1.9]
- RX331_37395: [protein-PII] uridylyltransferase [K00990; EC 2.7.7.59]
- RX331_26390: pectinesterase family protein [K01051; EC 3.1.1.11]
- RX331_27130: pectinesterase family protein [K01051; EC 3.1.1.11]
- glsA (RX331_22290): glutaminase [K01425; EC 3.5.1.2]
- glsA (RX331_28460): glutaminase [K01425; EC 3.5.1.2]
- pstS (RX331_03210): phosphate transport system substrate-binding protein [K02040]
- RX331_19650: type II and III secretion system protein family protein [K02280]
- RX331_27660: type II and III secretion system protein family protein [K02280]
- RX331_32325: type II and III secretion system protein family protein [K02280]
- dnaA (RX331_00005): chromosomal replication initiator protein [K02313]
- nifA (RX331_24415): Nif-specific regulatory protein [K02584]
- RX331_08175: Flp family type IVb pilin [K02651]
- RX331_19965: Flp family type IVb pilin [K02651]
- rpoN (RX331_00565): RNA polymerase sigma-54 factor [K03092]
- phoB (RX331_03235): two-component system, OmpR family, phosphate regulon response regulator PhoB [K07657]
- ntrC (RX331_19400): two-component system, NtrC family, nitrogen regulation response regulator GlnG [K07712]
- RX331_10780: tripartite tricarboxylate transporter permease [K07793]
- RX331_32680: TRAP transporter large permease subunit [K11690]
- RX331_32855: chemotaxis protein CheB [K13924; EC 2.1.1.80, 3.1.1.61]

The pathway described above: Two-component system - Bradyrhizobium sp. BWA-3-5
KEGG pathway brab02020
Class: Environmental Information Processing > Signal transduction
